Organism: Bos taurus
Category: Metabolic

## Description
A triglyceride (TG, triacylglycerol, TAG, or triacylglyceride) is an ester derived from glycerol and three fatty acids. Triglycerides are the main constituents of body fat in humans and other animals, as well as vegetable fat. They are also present in the blood to enable the bidirectional transference of adipose fat and blood glucose from the liver, and are a major component of human skin oils (Wikipedia). De novo biosynthesis of triglycerides is also known as the phosphatidic acid pathway, and it is mainly associated with the liver and adipose tissue. All membrane-localized enzymes are coloured dark green in the image. First, dihydroxyacetone phosphate (or glycerone phosphate) from glycolysis is used by the cytosolic enzyme glycerol-3-phosphate dehydrogenase [NAD(+)] to synthesize sn-glycerol 3-phosphate. Second, the mitochondrial outer membrane enzyme glycerol-3-phosphate acyltransferase esterifies an acyl-group to the sn-1 position of sn-glycerol 3-phosphate to form 1-acyl-sn-glycerol 3-phosphate (lysophosphatidic acid or LPA). The next three steps are localized to the endoplasmic reticulum membrane. The enzyme 1-acyl-sn-glycerol-3-phosphate acyltransferase converts LPA into phosphatidic acid (1,2-diacyl-sn-glycerol 3-phosphate) by esterifying an acyl-group to the sn-2 position of the glycerol backbone. Next, magnesium-dependent phosphatidate phosphatase catalyzes the conversion of phosphatidic acid into diacylglycerol. Last, the enzyme diacylglycerol O-acyltransferase synthesizes triacylglycerol from diacylglycerol and a fatty acyl-CoA.

## Reactions and transport
1. NADH + Dihydroxyacetone phosphate + Hydrogen Ion => NAD + Glycerol 3-phosphate; enzyme: Glycerol-3-phosphate dehydrogenase [NAD(+)], cytoplasmic (GPD1)
2. Palmityl-CoA + Glycerol 3-phosphate => Coenzyme A + LPA(16:0/0:0); enzyme: Dihydroxyacetone phosphate acyltransferase (GNPAT)
3. Transport: LPA(16:0/0:0) [Mitochondrial Outer Membrane] => LPA(16:0/0:0) [Endoplasmic Reticulum Membrane]
4. LPA(16:0/0:0) + gamma-Linolenoyl-CoA => Coenzyme A + PA(16:0/18:3(6Z,9Z,12Z)); enzyme: 1-acyl-sn-glycerol-3-phosphate acyltransferase alpha (AGPAT1)
5. PA(16:0/18:3(6Z,9Z,12Z)) + Water => DG(16:0/18:3(6Z,9Z,12Z)/0:0) + Phosphate; enzyme: Lipin 1 (LPIN1)
6. Eicosanoyl-CoA + DG(16:0/18:3(6Z,9Z,12Z)/0:0) => Coenzyme A + TG(16:0/18:3(6Z,9Z,12Z)/20:0); enzyme: Diacylglycerol O-acyltransferase 1 (DGAT1)

## Linked pathways
Glycolysis via Dihydroxyacetone phosphate

## Proteins
Glycerol-3-phosphate dehydrogenase [NAD(+)], cytoplasmic (GPD1, Q5EA88); Dihydroxyacetone phosphate acyltransferase (GNPAT, A4IF87); Lipin 1 (LPIN1, E1BPE8); Diacylglycerol O-acyltransferase 1 (DGAT1, Q8MK44); 1-acyl-sn-glycerol-3-phosphate acyltransferase alpha (AGPAT1, Q95JH2)

## Metabolites
Coenzyme A; DG(16:0/18:3(6Z,9Z,12Z)/0:0); Dihydroxyacetone phosphate; Eicosanoyl-CoA; Glycerol 3-phosphate; Hydrogen Ion; LPA(16:0/0:0); NAD; NADH; PA(16:0/18:3(6Z,9Z,12Z)); Palmityl-CoA; Phosphate; TG(16:0/18:3(6Z,9Z,12Z)/20:0); Water; gamma-Linolenoyl-CoA

Pathway: De Novo Triacylglycerol Biosynthesis TG(16:0/18:3(6Z,9Z,12Z)/20:0) (SMP0074015, PW075031)